Reactions with no subsystem in Saccharomyces cerevisiae S288C (part 62 of 122)
Subsystem of modelSCE_COL (edkerk/pcSecYeastSpecies), a genome-scale metabolic model of Saccharomyces cerevisiae S288C. It holds 21256 reactions and 874 genes.

reaction | equation | compartment | EC | gene rule | PMID
Putative aryl-alcohol dehydrogenase AAD3 (EC 1.1.1.-) | H+ + NADH + 4-methylbenzaldehyde -> NAD + 4-methylbenzyl alcohol | cytoplasm | - | AAD14 [YNL331C] | -
Putative aryl-alcohol dehydrogenase AAD3 (EC 1.1.1.-) | NAD + 4-methylbenzyl alcohol -> H+ + NADH + 4-methylbenzaldehyde | cytoplasm | - | AAD15 [YOL165C] | -
Putative aryl-alcohol dehydrogenase AAD3 (EC 1.1.1.-) | H+ + NADH + 4-methylbenzaldehyde -> NAD + 4-methylbenzyl alcohol | cytoplasm | - | AAD15 [YOL165C] | -
Putative aryl-alcohol dehydrogenase AAD3 (EC 1.1.1.-) | NAD + 4-methylbenzyl alcohol -> H+ + NADH + 4-methylbenzaldehyde | cytoplasm | - | YPL088W | -
Putative aryl-alcohol dehydrogenase AAD3 (EC 1.1.1.-) | H+ + NADH + 4-methylbenzaldehyde -> NAD + 4-methylbenzyl alcohol | cytoplasm | - | YPL088W | -
Benzyl alcohol:NAD+ oxidoreductase | NAD + benzyl alcohol -> H+ + NADH + benzaldehyde | cytoplasm | - | AAD3 [YCR107W] | -
Benzyl alcohol:NAD+ oxidoreductase | H+ + NADH + benzaldehyde -> NAD + benzyl alcohol | cytoplasm | - | AAD3 [YCR107W] | -
Benzyl alcohol:NAD+ oxidoreductase | NAD + benzyl alcohol -> H+ + NADH + benzaldehyde | cytoplasm | - | AAD4 [YDL243C] | -
Benzyl alcohol:NAD+ oxidoreductase | H+ + NADH + benzaldehyde -> NAD + benzyl alcohol | cytoplasm | - | AAD4 [YDL243C] | -
Benzyl alcohol:NAD+ oxidoreductase | NAD + benzyl alcohol -> H+ + NADH + benzaldehyde | cytoplasm | - | AAD10 [YJR155W] | -
Benzyl alcohol:NAD+ oxidoreductase | H+ + NADH + benzaldehyde -> NAD + benzyl alcohol | cytoplasm | - | AAD10 [YJR155W] | -
Benzyl alcohol:NAD+ oxidoreductase | NAD + benzyl alcohol -> H+ + NADH + benzaldehyde | cytoplasm | - | AAD14 [YNL331C] | -
Benzyl alcohol:NAD+ oxidoreductase | H+ + NADH + benzaldehyde -> NAD + benzyl alcohol | cytoplasm | - | AAD14 [YNL331C] | -
Benzyl alcohol:NAD+ oxidoreductase | NAD + benzyl alcohol -> H+ + NADH + benzaldehyde | cytoplasm | - | AAD15 [YOL165C] | -
Benzyl alcohol:NAD+ oxidoreductase | H+ + NADH + benzaldehyde -> NAD + benzyl alcohol | cytoplasm | - | AAD15 [YOL165C] | -
Benzyl alcohol:NAD+ oxidoreductase | NAD + benzyl alcohol -> H+ + NADH + benzaldehyde | cytoplasm | - | YPL088W | -
Benzyl alcohol:NAD+ oxidoreductase | H+ + NADH + benzaldehyde -> NAD + benzyl alcohol | cytoplasm | - | YPL088W | -
4a-hydroxytetrahydrobiopterin hydro-lyase | 4a-Hydroxytetrahydrobiopterin -> H2O + Dihydrobiopterin | mitochondrion | - | MCO14 [YHL018W] | -
4a-hydroxytetrahydrobiopterin hydro-lyase | H2O + Dihydrobiopterin -> 4a-Hydroxytetrahydrobiopterin | mitochondrion | - | MCO14 [YHL018W] | -
2-Deoxy-D-glucose 6-phosphate phosphohydrolase | H2O + 2-deoxy-D-glucose 6-phosphate -> phosphate + 2-deoxy-D-glucose | cytoplasm | - | DOG2 [YHR043C] | -
2-Deoxy-D-glucose 6-phosphate phosphohydrolase | phosphate + 2-deoxy-D-glucose -> H2O + 2-deoxy-D-glucose 6-phosphate | cytoplasm | - | DOG2 [YHR043C] | -
2-Deoxy-D-glucose 6-phosphate phosphohydrolase | H2O + 2-deoxy-D-glucose 6-phosphate -> phosphate + 2-deoxy-D-glucose | cytoplasm | - | DOG1 [YHR044C] | -
2-Deoxy-D-glucose 6-phosphate phosphohydrolase | phosphate + 2-deoxy-D-glucose -> H2O + 2-deoxy-D-glucose 6-phosphate | cytoplasm | - | DOG1 [YHR044C] | -
S-Adenosyl-L-methionine:histone-L-lysine N6-methyltransferase | S-adenosyl-L-methionine + L-lysine-[histone] -> H+ + S-adenosyl-L-homocysteine + N6-methyl-L-lysine-[histone] | nucleus | - | SET1 [YHR119W] | -
S-Adenosyl-L-methionine:histone-L-lysine N6-methyltransferase | H+ + S-adenosyl-L-homocysteine + N6-methyl-L-lysine-[histone] -> S-adenosyl-L-methionine + L-lysine-[histone] | nucleus | - | SET1 [YHR119W] | -
S-Adenosyl-L-methionine:histone-L-lysine N6-methyltransferase | S-adenosyl-L-methionine + L-lysine-[histone] -> H+ + S-adenosyl-L-homocysteine + N6-methyl-L-lysine-[histone] | nucleus | - | DOT1 [YDR440W] | -
S-Adenosyl-L-methionine:histone-L-lysine N6-methyltransferase | H+ + S-adenosyl-L-homocysteine + N6-methyl-L-lysine-[histone] -> S-adenosyl-L-methionine + L-lysine-[histone] | nucleus | - | DOT1 [YDR440W] | -
S-Adenosyl-L-methionine:histone-L-lysine N6-methyltransferase | S-adenosyl-L-methionine + L-lysine-[histone] -> H+ + S-adenosyl-L-homocysteine + N6-methyl-L-lysine-[histone] | nucleus | - | SET2 [YJL168C] | -
S-Adenosyl-L-methionine:histone-L-lysine N6-methyltransferase | H+ + S-adenosyl-L-homocysteine + N6-methyl-L-lysine-[histone] -> S-adenosyl-L-methionine + L-lysine-[histone] | nucleus | - | SET2 [YJL168C] | -
NADH:ferricytochrome-b5 oxidoreductase | NADH + 2 Ferricytochrome b5 -> H+ + NAD + 2 Ferrocytochrome b5 | endoplasmic reticulum | - | CBR1 [YIL043C] | -
NADH:ferricytochrome-b5 oxidoreductase | H+ + NAD + 2 Ferrocytochrome b5 -> NADH + 2 Ferricytochrome b5 | endoplasmic reticulum | - | CBR1 [YIL043C] | -
NADH:ferricytochrome-b5 oxidoreductase | NADH + 2 Ferricytochrome b5 -> H+ + NAD + 2 Ferrocytochrome b5 | endoplasmic reticulum | - | PGA3 [YML125C] | -
NADH:ferricytochrome-b5 oxidoreductase | H+ + NAD + 2 Ferrocytochrome b5 -> NADH + 2 Ferricytochrome b5 | endoplasmic reticulum | - | PGA3 [YML125C] | -
NADH-cytochrome b5 reductase 1 (EC 1.6.2.2) (Microsomal cytochrome b reductase) (P35) | NADH + 2 Ferricytochrome b5 -> H+ + NAD + 2 Ferrocytochrome b5 | mitochondrion | - | CBR1 [YIL043C] | -
NADH-cytochrome b5 reductase 1 (EC 1.6.2.2) (Microsomal cytochrome b reductase) (P35) | H+ + NAD + 2 Ferrocytochrome b5 -> NADH + 2 Ferricytochrome b5 | mitochondrion | - | CBR1 [YIL043C] | -
NADH-cytochrome b5 reductase 1 (EC 1.6.2.2) (Microsomal cytochrome b reductase) (P35) | NADH + 2 Ferricytochrome b5 -> H+ + NAD + 2 Ferrocytochrome b5 | mitochondrion | - | MCR1 [YKL150W] | -
NADH-cytochrome b5 reductase 1 (EC 1.6.2.2) (Microsomal cytochrome b reductase) (P35) | H+ + NAD + 2 Ferrocytochrome b5 -> NADH + 2 Ferricytochrome b5 | mitochondrion | - | MCR1 [YKL150W] | -
NADH-cytochrome b5 reductase 1 (EC 1.6.2.2) (Microsomal cytochrome b reductase) (P35) | NADH + 2 Ferricytochrome b5 -> H+ + NAD + 2 Ferrocytochrome b5 | mitochondrion | - | PGA3 [YML125C] | -
NADH-cytochrome b5 reductase 1 (EC 1.6.2.2) (Microsomal cytochrome b reductase) (P35) | H+ + NAD + 2 Ferrocytochrome b5 -> NADH + 2 Ferricytochrome b5 | mitochondrion | - | PGA3 [YML125C] | -
Glutathione S-transferase 1 (EC 2.5.1.18) (GST-I) | RX + glutathione -> HX + R-S-glutathione | endoplasmic reticulum | - | GTT1 [YIR038C] | -
Glutathione S-transferase 1 (EC 2.5.1.18) (GST-I) | HX + R-S-glutathione -> RX + glutathione | endoplasmic reticulum | - | GTT1 [YIR038C] | -
Glutathione S-transferase omega-like 2 (EC 2.5.1.18) (Extracellular mutant protein 4) (Glutathione-dependent dehydroascorbate reductase) (EC 1.8.5.1) | RX + glutathione -> HX + R-S-glutathione | peroxisome | - | GTO1 [YGR154C] | -
Glutathione S-transferase omega-like 2 (EC 2.5.1.18) (Extracellular mutant protein 4) (Glutathione-dependent dehydroascorbate reductase) (EC 1.8.5.1) | HX + R-S-glutathione -> RX + glutathione | peroxisome | - | GTO1 [YGR154C] | -
Glutathione S-transferase omega-like 2 (EC 2.5.1.18) (Extracellular mutant protein 4) (Glutathione-dependent dehydroascorbate reductase) (EC 1.8.5.1) | 2 glutathione + dehydroascorbate -> glutathione disulfide + ascorbate | peroxisome | - | GTO1 [YGR154C] | -
Glutathione S-transferase omega-like 2 (EC 2.5.1.18) (Extracellular mutant protein 4) (Glutathione-dependent dehydroascorbate reductase) (EC 1.8.5.1) | glutathione disulfide + ascorbate -> 2 glutathione + dehydroascorbate | peroxisome | - | GTO1 [YGR154C] | -
Fe(II):oxygen oxidoreductase; Fe2+:oxygen oxidoreductase | 4 H+ + oxygen + 4 iron(2+) -> 2 H2O + 4 iron(3+) | mitochondrion | - | YFH1 [YDL120W] | -
Fe(II):oxygen oxidoreductase; Fe2+:oxygen oxidoreductase | 2 H2O + 4 iron(3+) -> 4 H+ + oxygen + 4 iron(2+) | mitochondrion | - | YFH1 [YDL120W] | -
4-nitrophenyl phosphate phosphohydrolase | H2O + 4-nitrophenyl phosphate -> H+ + phosphate + 4-nitrophenol | cytoplasm | - | PHO13 [YDL236W] | -
4-nitrophenyl phosphate phosphohydrolase | H+ + phosphate + 4-nitrophenol -> H2O + 4-nitrophenyl phosphate | cytoplasm | - | PHO13 [YDL236W] | -
3-Hydroxy-2-methylpropanoyl-CoA hydrolase | H2O + 3-hydroxy-2-methylpropanoyl-CoA -> H+ + CoA + 3-hydroxy-2-methylpropanoate | mitochondrion | - | EHD3 [YDR036C] | -
3-Hydroxy-2-methylpropanoyl-CoA hydrolase | H+ + CoA + 3-hydroxy-2-methylpropanoate -> H2O + 3-hydroxy-2-methylpropanoyl-CoA | mitochondrion | - | EHD3 [YDR036C] | -
Monocarboxylic acid amide amidohydrolase | H2O + Monocarboxylic acid amide -> ammonium + Carboxylate | cytoplasm | - | AMD2 [YDR242W] | -
Monocarboxylic acid amide amidohydrolase | ammonium + Carboxylate -> H2O + Monocarboxylic acid amide | cytoplasm | - | AMD2 [YDR242W] | -
Probable amidase (EC 3.5.1.4) | ammonium + Acrylic acid -> H2O + Acrylamide | cytoplasm | - | AMD2 [YDR242W] | -
Probable amidase (EC 3.5.1.4) | H2O + Acrylamide -> ammonium + Acrylic acid | cytoplasm | - | AMD2 [YDR242W] | -
Acylamide aminohydrolase | H2O + Benzamide -> ammonium + Benzoate | cytoplasm | - | AMD2 [YDR242W] | -
Acylamide aminohydrolase | ammonium + Benzoate -> H2O + Benzamide | cytoplasm | - | AMD2 [YDR242W] | -
CTP:phosphatidate cytidyltransferase | CTP + phosphatidate -> H+ + diphosphate + CDP-diacylglycerol | mitochondrion | - | TAM41 [YGR046W] | -
CTP:phosphatidate cytidyltransferase | H+ + diphosphate + CDP-diacylglycerol -> CTP + phosphatidate | mitochondrion | - | TAM41 [YGR046W] | -
Inosine triphosphate pyrophosphatase (ITPase) (Inosine triphosphatase) (EC 3.6.1.9) (Hydroxylaminopurine sensitivity protein 1) (Non-canonical purine NTP pyrophosphatase) (Non-standard purine NTP pyrophosphatase) (Nucleoside-triphosphate diphosphatase) (Nucleoside-triphosphate pyrophosphatase) (NTPase) | H2O + 2'-deoxyribonucleoside 5'-triphosphate -> H+ + diphosphate + 2'-deoxyribonucleoside 5'-phosphate | cytoplasm | - | HAM1 [YJR069C] | -
Inosine triphosphate pyrophosphatase (ITPase) (Inosine triphosphatase) (EC 3.6.1.9) (Hydroxylaminopurine sensitivity protein 1) (Non-canonical purine NTP pyrophosphatase) (Non-standard purine NTP pyrophosphatase) (Nucleoside-triphosphate diphosphatase) (Nucleoside-triphosphate pyrophosphatase) (NTPase) | H+ + diphosphate + 2'-deoxyribonucleoside 5'-phosphate -> H2O + 2'-deoxyribonucleoside 5'-triphosphate | cytoplasm | - | HAM1 [YJR069C] | -
acyl-CoA:sn-glycerol-3-phosphate 1-O-acyltransferase | Acyl-CoA + 1-acyl-sn-glycerol 3-phosphate -> CoA + 1,2-diacyl-sn-glycerol 3-phosphate | endoplasmic reticulum | - | ICT1 [YLR099C] | -
acyl-CoA:sn-glycerol-3-phosphate 1-O-acyltransferase | CoA + 1,2-diacyl-sn-glycerol 3-phosphate -> Acyl-CoA + 1-acyl-sn-glycerol 3-phosphate | endoplasmic reticulum | - | ICT1 [YLR099C] | -
acyl-CoA:sn-glycerol-3-phosphate 1-O-acyltransferase | Acyl-CoA + 1-acyl-sn-glycerol 3-phosphate -> CoA + 1,2-diacyl-sn-glycerol 3-phosphate | endoplasmic reticulum | - | LOA1 [YPR139C] | -
acyl-CoA:sn-glycerol-3-phosphate 1-O-acyltransferase | CoA + 1,2-diacyl-sn-glycerol 3-phosphate -> Acyl-CoA + 1-acyl-sn-glycerol 3-phosphate | endoplasmic reticulum | - | LOA1 [YPR139C] | -
8-oxo-dGTP diphosphohydrolase | H+ + H2O + 8-oxo-dGTP -> diphosphate + 8-oxo-dGMP | peroxisome | - | PCD1 [YLR151C] | -
8-oxo-dGTP diphosphohydrolase | diphosphate + 8-oxo-dGMP -> H+ + H2O + 8-oxo-dGTP | peroxisome | - | PCD1 [YLR151C] | -
2-Propyn-1-al:NAD+ oxidoreductase | NAD + H2O + 2-Propynal -> 2 H+ + NADH + Propynoate | cytoplasm | - | HFD1 [YMR110C] | -
2-Propyn-1-al:NAD+ oxidoreductase | 2 H+ + NADH + Propynoate -> NAD + H2O + 2-Propynal | cytoplasm | - | HFD1 [YMR110C] | -
D-Glucuronolactone:NAD+ oxidoreductase | NAD + 2 H2O + D-Glucuronolactone -> 3 H+ + NADH + D-Glucarate | cytoplasm | - | HFD1 [YMR110C] | -
D-Glucuronolactone:NAD+ oxidoreductase | 3 H+ + NADH + D-Glucarate -> NAD + 2 H2O + D-Glucuronolactone | cytoplasm | - | HFD1 [YMR110C] | -
4-Trimethylammoniobutanal:NAD+ 1-oxidoreductase; 4-Trimethylammoniobutanal:NAD+ oxidoreductase | NAD + H2O + 4-Trimethylammoniobutanal -> H+ + NADH + 4-Trimethylammoniobutanoate | cytoplasm | - | HFD1 [YMR110C] | -
4-Trimethylammoniobutanal:NAD+ 1-oxidoreductase; 4-Trimethylammoniobutanal:NAD+ oxidoreductase | H+ + NADH + 4-Trimethylammoniobutanoate -> NAD + H2O + 4-Trimethylammoniobutanal | cytoplasm | - | HFD1 [YMR110C] | -
(S)-Methylmalonate semialdehyde:NAD+ oxidoreductase | NAD + H2O + (S)-Methylmalonate semialdehyde -> 2 H+ + NADH + Methylmalonate | cytoplasm | - | HFD1 [YMR110C] | -
(S)-Methylmalonate semialdehyde:NAD+ oxidoreductase | 2 H+ + NADH + Methylmalonate -> NAD + H2O + (S)-Methylmalonate semialdehyde | cytoplasm | - | HFD1 [YMR110C] | -
Imidazole acetaldehyde:NAD+ oxidoreductase | NAD + H2O + Imidazole-4-acetaldehyde -> H+ + NADH + Imidazole-4-acetate | cytoplasm | - | HFD1 [YMR110C] | -
Imidazole acetaldehyde:NAD+ oxidoreductase | H+ + NADH + Imidazole-4-acetate -> NAD + H2O + Imidazole-4-acetaldehyde | cytoplasm | - | HFD1 [YMR110C] | -
3alpha,7alpha-Dihydroxy-5beta-cholestan-26-al:NAD+ oxidoreductase | NAD + H2O + 3alpha,7alpha-Dihydroxy-5beta-cholestan-26-al -> 2 H+ + NADH + 3alpha,7alpha-Dihydroxy-5beta-cholestanate | cytoplasm | - | HFD1 [YMR110C] | -
3alpha,7alpha-Dihydroxy-5beta-cholestan-26-al:NAD+ oxidoreductase | 2 H+ + NADH + 3alpha,7alpha-Dihydroxy-5beta-cholestanate -> NAD + H2O + 3alpha,7alpha-Dihydroxy-5beta-cholestan-26-al | cytoplasm | - | HFD1 [YMR110C] | -
5-Hydroxyindoleacetaldehyde:NAD+ oxidoreductase | NAD + H2O + 5-Hydroxyindoleacetaldehyde -> H+ + NADH + 5-Hydroxyindoleacetate | cytoplasm | - | HFD1 [YMR110C] | -
5-Hydroxyindoleacetaldehyde:NAD+ oxidoreductase | H+ + NADH + 5-Hydroxyindoleacetate -> NAD + H2O + 5-Hydroxyindoleacetaldehyde | cytoplasm | - | HFD1 [YMR110C] | -
N4-Acetylaminobutanal:NAD+ oxidoreductase | NAD + H2O + N4-Acetylaminobutanal -> 2 H+ + NADH + 4-Acetamidobutanoate | cytoplasm | - | HFD1 [YMR110C] | -
N4-Acetylaminobutanal:NAD+ oxidoreductase | 2 H+ + NADH + 4-Acetamidobutanoate -> NAD + H2O + N4-Acetylaminobutanal | cytoplasm | - | HFD1 [YMR110C] | -
Fatty aldehyde dehydrogenase HFD1 (EC 1.2.1.3) | H2O + trans-3-Chloroallyl aldehyde -> 2 H+ + trans-3-Chloroacrylic acid | cytoplasm | - | HFD1 [YMR110C] | -
Fatty aldehyde dehydrogenase HFD1 (EC 1.2.1.3) | 2 H+ + trans-3-Chloroacrylic acid -> H2O + trans-3-Chloroallyl aldehyde | cytoplasm | - | HFD1 [YMR110C] | -
Fatty aldehyde dehydrogenase HFD1 (EC 1.2.1.3) | H2O + cis-3-Chloroallyl aldehyde -> 2 H+ + cis-3-Chloroacrylic acid | cytoplasm | - | HFD1 [YMR110C] | -
Fatty aldehyde dehydrogenase HFD1 (EC 1.2.1.3) | 2 H+ + cis-3-Chloroacrylic acid -> H2O + cis-3-Chloroallyl aldehyde | cytoplasm | - | HFD1 [YMR110C] | -
Chloroacetaldehyde:NAD+ oxidoreductase | NAD + H2O + Chloroacetaldehyde -> H+ + NADH + Chloroacetic acid | cytoplasm | - | HFD1 [YMR110C] | -
Chloroacetaldehyde:NAD+ oxidoreductase | H+ + NADH + Chloroacetic acid -> NAD + H2O + Chloroacetaldehyde | cytoplasm | - | HFD1 [YMR110C] | -
Aldehyde:NAD+ oxidoreductase | NAD + H2O + Perillyl aldehyde -> H+ + NADH + Perillic acid | cytoplasm | - | HFD1 [YMR110C] | -
Aldehyde:NAD+ oxidoreductase | H+ + NADH + Perillic acid -> NAD + H2O + Perillyl aldehyde | cytoplasm | - | HFD1 [YMR110C] | -
farnesal:NAD+ oxidoreductase | NAD + H2O + 2-trans,6-trans-Farnesal -> H+ + NADH + Farnesoic acid | cytoplasm | - | HFD1 [YMR110C] | -
farnesal:NAD+ oxidoreductase | H+ + NADH + Farnesoic acid -> NAD + H2O + 2-trans,6-trans-Farnesal | cytoplasm | - | HFD1 [YMR110C] | -
thiosulfate:cyanide sulfurtranserase | hydrogen cyanide + thiosulfate -> H+ + sulphite + thiocyanate | mitochondrion | - | TUM1 [YOR251C] | -
thiosulfate:cyanide sulfurtranserase | H+ + sulphite + thiocyanate -> hydrogen cyanide + thiosulfate | mitochondrion | - | TUM1 [YOR251C] | -
thiosulfate:cyanide sulfurtranserase | hydrogen cyanide + thiosulfate -> H+ + sulphite + thiocyanate | mitochondrion | - | RDL1 [YOR285W] | -
thiosulfate:cyanide sulfurtranserase | H+ + sulphite + thiocyanate -> hydrogen cyanide + thiosulfate | mitochondrion | - | RDL1 [YOR285W] | -
thiosulfate:cyanide sulfurtranserase | hydrogen cyanide + thiosulfate -> H+ + sulphite + thiocyanate | mitochondrion | - | RDL2 [YOR286W] | -
thiosulfate:cyanide sulfurtranserase | H+ + sulphite + thiocyanate -> hydrogen cyanide + thiosulfate | mitochondrion | - | RDL2 [YOR286W] | -
palmitoyl-CoA hydrolase | H2O + trans-2,cis-9-octadecadienoyl-CoA -> H+ + CoA + (9Z,12Z)-octadecadienoate | cytoplasm | - | - | -
long-chain-fatty-acid---CoA ligase | CoA + ATP + (9Z,12Z)-octadecadienoate -> AMP + diphosphate + trans-2,cis-9-octadecadienoyl-CoA | cytoplasm | - | - | -
r_0007_complex_formation | YIL020C_folding -> r_0007_complex | cytoplasm | - | - | -
r_0013_complex_formation | YEL038W_folding + YMR009W_folding -> r_0013_complex | cytoplasm | - | - | -
r_0014_complex_formation | YOL066C_folding -> r_0014_complex | cytoplasm | - | - | -
r_0015_complex_formation | 2 YBR153W_folding -> r_0015_complex | cytoplasm | - | - | -
r_0018_2_fwd_complex_formation | YGL202W_folding -> r_0018_2_fwd_complex | cytoplasm | - | - | -
r_0018_2_rvs_complex_formation | YGL202W_folding -> r_0018_2_rvs_complex | cytoplasm | - | - | -
r_0018_3_fwd_complex_formation | 2 YJL060W_folding -> r_0018_3_fwd_complex | cytoplasm | - | - | -
r_0018_3_rvs_complex_formation | 2 YJL060W_folding -> r_0018_3_rvs_complex | cytoplasm | - | - | -
r_0019_complex_formation | YHR063C_folding -> r_0019_complex | cytoplasm | - | - | -
r_0023_fwd_complex_formation | YGL009C_folding -> r_0023_fwd_complex | cytoplasm | - | - | -
r_0023_rvs_complex_formation | YGL009C_folding -> r_0023_rvs_complex | cytoplasm | - | - | -
r_0024_1_complex_formation | YNL104C_folding -> r_0024_1_complex | cytoplasm | - | - | -
r_0025_complex_formation | YNL104C_folding -> r_0025_complex | cytoplasm | - | - | -
r_0026_2_complex_formation | YJR148W_folding -> r_0026_2_complex | cytoplasm | - | - | -
r_0026_3_complex_formation | YGL202W_folding -> r_0026_3_complex | cytoplasm | - | - | -
r_0026_4_complex_formation | YHR137W_folding -> r_0026_4_complex | cytoplasm | - | - | -
r_0029_complex_formation | YJR148W_folding -> r_0029_complex | cytoplasm | - | - | -
r_0032_complex_formation | YOL064C_folding -> r_0032_complex | cytoplasm | - | - | -
r_0033_1_complex_formation | 2 YGL248W_folding -> r_0033_1_complex | cytoplasm | - | - | -
r_0033_2_complex_formation | YOR360C_folding -> r_0033_2_complex | cytoplasm | - | - | -
r_0034_complex_formation | YOR360C_folding -> r_0034_complex | cytoplasm | - | - | -
r_0035_complex_formation | YOR360C_folding -> r_0035_complex | cytoplasm | - | - | -
r_0036_complex_formation | YOR360C_folding -> r_0036_complex | cytoplasm | - | - | -
r_0037_complex_formation | YOR360C_folding -> r_0037_complex | cytoplasm | - | - | -
r_0039_complex_formation | YDR127W_folding -> r_0039_complex | cytoplasm | - | - | -
r_0040_complex_formation | YDR127W_folding -> r_0040_complex | cytoplasm | - | - | -
r_0045_complex_formation | YLR231C_folding -> r_0045_complex | cytoplasm | - | - | -
r_0058_complex_formation | 2 YJR025C_folding -> r_0058_complex | cytoplasm | - | - | -
r_0059_complex_formation | YER175C_folding -> r_0059_complex | cytoplasm | - | - | -
r_0060_fwd_complex_formation | YGL009C_folding -> r_0060_fwd_complex | cytoplasm | - | - | -
r_0060_rvs_complex_formation | YGL009C_folding -> r_0060_rvs_complex | cytoplasm | - | - | -
r_0061_complex_formation | YCL018W_folding -> r_0061_complex | cytoplasm | - | - | -
r_0062_1_complex_formation | YGR087C_folding -> r_0062_1_complex | cytoplasm | - | - | -
r_0062_2_complex_formation | 2 YLR044C_folding -> r_0062_2_complex | cytoplasm | - | - | -
r_0062_3_complex_formation | YLR134W_folding -> r_0062_3_complex | cytoplasm | - | - | -
r_0064_2_complex_formation | YGR087C_folding -> r_0064_2_complex | cytoplasm | - | - | -
r_0064_3_complex_formation | 2 YLR044C_folding -> r_0064_3_complex | cytoplasm | - | - | -
r_0064_4_complex_formation | YLR134W_folding -> r_0064_4_complex | cytoplasm | - | - | -
r_0065_complex_formation | YDR127W_folding -> r_0065_complex | cytoplasm | - | - | -
r_0066_complex_formation | YNR033W_folding -> r_0066_complex | cytoplasm | - | - | -
r_0067_complex_formation | YMR289W_folding -> r_0067_complex | cytoplasm | - | - | -
r_0068_complex_formation | YGR019W_folding -> r_0068_complex | cytoplasm | - | - | -
r_0073_1_fwd_complex_formation | YLR410W_folding -> r_0073_1_fwd_complex | cytoplasm | - | - | -
r_0073_1_rvs_complex_formation | YLR410W_folding -> r_0073_1_rvs_complex | cytoplasm | - | - | -
r_0073_2_fwd_complex_formation | YOR163W_folding -> r_0073_2_fwd_complex | cytoplasm | - | - | -
r_0073_2_rvs_complex_formation | YOR163W_folding -> r_0073_2_rvs_complex | cytoplasm | - | - | -
r_0074_complex_formation | YDR017C_folding -> r_0074_complex | cytoplasm | - | - | -
r_0075_complex_formation | YLR017W_folding -> r_0075_complex | cytoplasm | - | - | -
r_0076_2_complex_formation | YGL224C_folding -> r_0076_2_complex | cytoplasm | - | - | -
r_0077_complex_formation | YOR155C_folding -> r_0077_complex | cytoplasm | - | - | -
r_0078_2_complex_formation | YGL224C_folding -> r_0078_2_complex | cytoplasm | - | - | -
r_0079_complex_formation | YGR061C_folding -> r_0079_complex | cytoplasm | - | - | -
r_0080_2_complex_formation | YPL023C_folding -> r_0080_2_complex | cytoplasm | - | - | -
r_0082_complex_formation | YOR163W_folding -> r_0082_complex | cytoplasm | - | - | -
r_0083_complex_formation | YDR017C_folding -> r_0083_complex | cytoplasm | - | - | -
r_0086_complex_formation | YJR024C_folding -> r_0086_complex | cytoplasm | - | - | -
r_0087_fwd_complex_formation | 2 YPR118W_folding -> r_0087_fwd_complex | cytoplasm | - | - | -
r_0087_rvs_complex_formation | 2 YPR118W_folding -> r_0087_rvs_complex | cytoplasm | - | - | -
r_0088_fwd_complex_formation | YLR410W_folding -> r_0088_fwd_complex | cytoplasm | - | - | -
r_0088_rvs_complex_formation | YLR410W_folding -> r_0088_rvs_complex | cytoplasm | - | - | -
r_0089_fwd_complex_formation | YLR410W_folding -> r_0089_fwd_complex | cytoplasm | - | - | -
r_0089_rvs_complex_formation | YLR410W_folding -> r_0089_rvs_complex | cytoplasm | - | - | -
r_0090_1_complex_formation | YIL107C_folding -> r_0090_1_complex | cytoplasm | - | - | -
r_0090_2_complex_formation | YOL136C_folding -> r_0090_2_complex | cytoplasm | - | - | -
r_0091_1_complex_formation | YGR248W_folding -> r_0091_1_complex | cytoplasm | - | - | -
r_0091_2_complex_formation | YHR163W_folding -> r_0091_2_complex | cytoplasm | - | - | -
r_0092_1_fwd_complex_formation | YLR410W_folding -> r_0092_1_fwd_complex | cytoplasm | - | - | -
r_0092_1_rvs_complex_formation | YLR410W_folding -> r_0092_1_rvs_complex | cytoplasm | - | - | -
r_0092_2_fwd_complex_formation | YOR163W_folding -> r_0092_2_fwd_complex | cytoplasm | - | - | -
r_0092_2_rvs_complex_formation | YOR163W_folding -> r_0092_2_rvs_complex | cytoplasm | - | - | -
r_0093_complex_formation | YDR017C_folding -> r_0093_complex | cytoplasm | - | - | -
r_0095_1_complex_formation | YGR087C_folding -> r_0095_1_complex | cytoplasm | - | - | -
r_0095_2_complex_formation | 2 YLR044C_folding -> r_0095_2_complex | cytoplasm | - | - | -
r_0095_3_complex_formation | YLR134W_folding -> r_0095_3_complex | cytoplasm | - | - | -
r_0103_fwd_complex_formation | 4 YPL028W_folding -> r_0103_fwd_complex | cytoplasm | - | - | -
r_0103_rvs_complex_formation | 4 YPL028W_folding -> r_0103_rvs_complex | cytoplasm | - | - | -
r_0104_fwd_complex_formation | 4 YPL028W_folding -> r_0104_fwd_complex | cytoplasm | - | - | -
r_0104_rvs_complex_formation | 4 YPL028W_folding -> r_0104_rvs_complex | cytoplasm | - | - | -
r_0112_2_complex_formation | YLR153C_folding -> r_0112_2_complex | cytoplasm | - | - | -
r_0114_complex_formation | YLR153C_folding -> r_0114_complex | cytoplasm | - | - | -
r_0117_fwd_complex_formation | YPR002W_folding -> r_0117_fwd_complex | cytoplasm | - | - | -
r_0117_rvs_complex_formation | YPR002W_folding -> r_0117_rvs_complex | cytoplasm | - | - | -
r_0138_complex_formation | YNL141W_folding -> r_0138_complex | cytoplasm | - | - | -
r_0139_1_complex_formation | 2 YDR441C_folding -> r_0139_1_complex | cytoplasm | - | - | -
r_0139_2_complex_formation | 2 YML022W_folding -> r_0139_2_complex | cytoplasm | - | - | -
r_0140_complex_formation | YNL141W_folding -> r_0140_complex | cytoplasm | - | - | -
r_0143_complex_formation | YML035C_folding -> r_0143_complex | cytoplasm | - | - | -
r_0144_complex_formation | YER043C_folding -> r_0144_complex | cytoplasm | - | - | -
r_0146_fwd_complex_formation | YNR058W_folding -> r_0146_fwd_complex | cytoplasm | - | - | -
r_0146_rvs_complex_formation | YNR058W_folding -> r_0146_rvs_complex | cytoplasm | - | - | -
r_0147_complex_formation | YJL005W_folding -> r_0147_complex | cytoplasm | - | - | -
r_0148_1_complex_formation | YDL166C_folding -> r_0148_1_complex | cytoplasm | - | - | -
r_0148_2_complex_formation | 2 YDR226W_folding -> r_0148_2_complex | cytoplasm | - | - | -
r_0151_complex_formation | YLR359W_folding -> r_0151_complex | cytoplasm | - | - | -
r_0152_fwd_complex_formation | YLR359W_folding -> r_0152_fwd_complex | cytoplasm | - | - | -
r_0152_rvs_complex_formation | YLR359W_folding -> r_0152_rvs_complex | cytoplasm | - | - | -
r_0153_complex_formation | YNL220W_folding -> r_0153_complex | cytoplasm | - | - | -
r_0154_complex_formation | YKL001C_folding -> r_0154_complex | cytoplasm | - | - | -
r_0157_complex_formation | YOR335C_folding -> r_0157_complex | cytoplasm | - | - | -
r_0158_1_complex_formation | YGR177C_folding -> r_0158_1_complex | cytoplasm | - | - | -
r_0159_1_complex_formation | YGR177C_folding -> r_0159_1_complex | cytoplasm | - | - | -
r_0160_1_complex_formation | YGR177C_folding -> r_0160_1_complex | cytoplasm | - | - | -
r_0161_1_complex_formation | YGR177C_folding -> r_0161_1_complex | cytoplasm | - | - | -
r_0162_1_complex_formation | YGR177C_folding -> r_0162_1_complex | cytoplasm | - | - | -
r_0163_complex_formation | YMR303C_folding -> r_0163_complex | cytoplasm | - | - | -
r_0164_1_complex_formation | YDR368W_folding -> r_0164_1_complex | cytoplasm | - | - | -
r_0164_2_complex_formation | YHR104W_folding -> r_0164_2_complex | cytoplasm | - | - | -
r_0166_2_complex_formation | YDL168W_folding -> r_0166_2_complex | cytoplasm | - | - | -
r_0166_3_complex_formation | 4 YOL086C_folding -> r_0166_3_complex | cytoplasm | - | - | -
r_0168_1_complex_formation | YCR105W_folding -> r_0168_1_complex | cytoplasm | - | - | -
r_0168_2_complex_formation | YDR368W_folding -> r_0168_2_complex | cytoplasm | - | - | -
r_0168_3_complex_formation | 2 YMR318C_folding -> r_0168_3_complex | cytoplasm | - | - | -
r_0169_2_complex_formation | YDL168W_folding -> r_0169_2_complex | cytoplasm | - | - | -
r_0169_3_complex_formation | 4 YOL086C_folding -> r_0169_3_complex | cytoplasm | - | - | -
r_0171_1_complex_formation | YCR105W_folding -> r_0171_1_complex | cytoplasm | - | - | -
r_0171_2_complex_formation | 2 YMR318C_folding -> r_0171_2_complex | cytoplasm | - | - | -
r_0172_2_complex_formation | YMR169C_folding -> r_0172_2_complex | cytoplasm | - | - | -
r_0172_3_complex_formation | YMR170C_folding -> r_0172_3_complex | cytoplasm | - | - | -
r_0173_complex_formation | YPL061W_folding -> r_0173_complex | cytoplasm | - | - | -
r_0177_complex_formation | YPL061W_folding -> r_0177_complex | cytoplasm | - | - | -
r_0179_2_complex_formation | YDL168W_folding -> r_0179_2_complex | cytoplasm | - | - | -
r_0179_3_complex_formation | 4 YOL086C_folding -> r_0179_3_complex | cytoplasm | - | - | -
r_0181_1_complex_formation | YCR105W_folding -> r_0181_1_complex | cytoplasm | - | - | -
r_0181_2_complex_formation | 2 YMR318C_folding -> r_0181_2_complex | cytoplasm | - | - | -
r_0182_2_complex_formation | YDL168W_folding -> r_0182_2_complex | cytoplasm | - | - | -
r_0182_3_complex_formation | 4 YOL086C_folding -> r_0182_3_complex | cytoplasm | - | - | -
r_0184_1_complex_formation | YCR105W_folding -> r_0184_1_complex | cytoplasm | - | - | -
r_0184_2_complex_formation | 2 YMR318C_folding -> r_0184_2_complex | cytoplasm | - | - | -
r_0185_1_complex_formation | YMR169C_folding -> r_0185_1_complex | cytoplasm | - | - | -
r_0185_2_complex_formation | YMR170C_folding -> r_0185_2_complex | cytoplasm | - | - | -
r_0186_2_complex_formation | YDL168W_folding -> r_0186_2_complex | cytoplasm | - | - | -
r_0186_3_complex_formation | 4 YOL086C_folding -> r_0186_3_complex | cytoplasm | - | - | -
r_0189_fwd_complex_formation | 6 YIR029W_folding -> r_0189_fwd_complex | cytoplasm | - | - | -
r_0189_rvs_complex_formation | 6 YIR029W_folding -> r_0189_rvs_complex | cytoplasm | - | - | -
r_0190_fwd_complex_formation | YIR027C_folding -> r_0190_fwd_complex | cytoplasm | - | - | -
r_0190_rvs_complex_formation | YIR027C_folding -> r_0190_rvs_complex | cytoplasm | - | - | -
r_0191_complex_formation | YBR208C_folding -> r_0191_complex | cytoplasm | - | - | -
r_0192_2_complex_formation | YBR205W_folding -> r_0192_2_complex | cytoplasm | - | - | -
r_0194_complex_formation | YDR001C_folding -> r_0194_complex | cytoplasm | - | - | -
r_0195_1_complex_formation | YBR126C_folding + YDR074W_folding + YML100W_folding -> r_0195_1_complex | cytoplasm | - | - | -
r_0195_2_complex_formation | YBR126C_folding + YDR074W_folding + YMR261C_folding -> r_0195_2_complex | cytoplasm | - | - | -
r_0198_4_complex_formation | YIL172C_folding -> r_0198_4_complex | cytoplasm | - | - | -
r_0198_5_complex_formation | YJL216C_folding -> r_0198_5_complex | cytoplasm | - | - | -
r_0198_6_complex_formation | YJL221C_folding -> r_0198_6_complex | cytoplasm | - | - | -
r_0199_1_complex_formation | YDR242W_folding -> r_0199_1_complex | cytoplasm | - | - | -
r_0203_complex_formation | YER090W_folding + YKL211C_folding -> r_0203_complex | cytoplasm | - | - | -
r_0204_fwd_complex_formation | YDR305C_folding -> r_0204_fwd_complex | cytoplasm | - | - | -
r_0204_rvs_complex_formation | YDR305C_folding -> r_0204_rvs_complex | cytoplasm | - | - | -
r_0205_complex_formation | YHR104W_folding -> r_0205_complex | cytoplasm | - | - | -
r_0207_fwd_complex_formation | YHR018C_folding -> r_0207_fwd_complex | cytoplasm | - | - | -
r_0207_rvs_complex_formation | YHR018C_folding -> r_0207_rvs_complex | cytoplasm | - | - | -
r_0208_fwd_complex_formation | YOL058W_folding -> r_0208_fwd_complex | cytoplasm | - | - | -
r_0208_rvs_complex_formation | YOL058W_folding -> r_0208_rvs_complex | cytoplasm | - | - | -
r_0209_complex_formation | YDR341C_folding -> r_0209_complex | cytoplasm | - | - | -
r_0211_1_complex_formation | YGR124W_folding -> r_0211_1_complex | cytoplasm | - | - | -
r_0211_2_complex_formation | YPR145W_folding -> r_0211_2_complex | cytoplasm | - | - | -
r_0212_complex_formation | YHR019C_folding -> r_0212_complex | cytoplasm | - | - | -
r_0214_complex_formation | YJL130C_folding -> r_0214_complex | cytoplasm | - | - | -
r_0215_complex_formation | YER052C_folding -> r_0215_complex | cytoplasm | - | - | -
r_0216_fwd_complex_formation | 2 YLR027C_folding -> r_0216_fwd_complex | cytoplasm | - | - | -
r_0216_rvs_complex_formation | 2 YLR027C_folding -> r_0216_rvs_complex | cytoplasm | - | - | -
r_0218_fwd_complex_formation | 2 YLR027C_folding -> r_0218_fwd_complex | cytoplasm | - | - | -
r_0218_rvs_complex_formation | 2 YLR027C_folding -> r_0218_rvs_complex | cytoplasm | - | - | -
r_0219_complex_formation | YDR158W_folding -> r_0219_complex | cytoplasm | - | - | -
r_0220_complex_formation | 2 YLL018C_folding -> r_0220_complex | cytoplasm | - | - | -
r_0225_complex_formation | YER055C_folding -> r_0225_complex | cytoplasm | - | - | -
r_0230_complex_formation | YDL141W_folding -> r_0230_complex | cytoplasm | - | - | -
r_0249_fwd_complex_formation | YDL090C_folding + YKL019W_folding -> r_0249_fwd_complex | cytoplasm | - | - | -
r_0249_rvs_complex_formation | YDL090C_folding + YKL019W_folding -> r_0249_rvs_complex | cytoplasm | - | - | -
r_0250_complex_formation | YJL130C_folding + YJR109C_folding + YOR303W_folding -> r_0250_complex | cytoplasm | - | - | -
r_0252_2_complex_formation | YER024W_folding -> r_0252_2_complex | cytoplasm | - | - | -
r_0255_complex_formation | YGR088W_folding -> r_0255_complex | cytoplasm | - | - | -
r_0273_complex_formation | YLR133W_folding -> r_0273_complex | cytoplasm | - | - | -
r_0274_complex_formation | YGR202C_folding -> r_0274_complex | cytoplasm | - | - | -
r_0279_complex_formation | 4 YGL148W_folding -> r_0279_complex | cytoplasm | - | - | -
r_0280_fwd_complex_formation | YLR304C_folding -> r_0280_fwd_complex | cytoplasm | - | - | -
r_0280_rvs_complex_formation | YLR304C_folding -> r_0280_rvs_complex | cytoplasm | - | - | -
r_0301_complex_formation | YCR005C_folding -> r_0301_complex | cytoplasm | - | - | -
r_0302_fwd_complex_formation | YLR304C_folding -> r_0302_fwd_complex | cytoplasm | - | - | -
r_0302_rvs_complex_formation | YLR304C_folding -> r_0302_rvs_complex | cytoplasm | - | - | -
r_0303_fwd_complex_formation | YLR304C_folding -> r_0303_fwd_complex | cytoplasm | - | - | -
r_0303_rvs_complex_formation | YLR304C_folding -> r_0303_rvs_complex | cytoplasm | - | - | -
r_0306_2_complex_formation | YJR103W_folding -> r_0306_2_complex | cytoplasm | - | - | -
r_0307_2_complex_formation | YJR103W_folding -> r_0307_2_complex | cytoplasm | - | - | -
r_0308_1_complex_formation | YFR055W_folding -> r_0308_1_complex | cytoplasm | - | - | -
r_0308_2_complex_formation | YGL184C_folding -> r_0308_2_complex | cytoplasm | - | - | -
r_0309_complex_formation | 2 YGR155W_folding -> r_0309_complex | cytoplasm | - | - | -
r_0311_complex_formation | YJR130C_folding -> r_0311_complex | cytoplasm | - | - | -
r_0312_complex_formation | YLR303W_folding -> r_0312_complex | cytoplasm | - | - | -
r_0313_complex_formation | YNL247W_folding -> r_0313_complex | cytoplasm | - | - | -
r_0315_complex_formation | YNR012W_folding -> r_0315_complex | cytoplasm | - | - | -
r_0320_complex_formation | YMR041C_folding -> r_0320_complex | cytoplasm | - | - | -
r_0321_complex_formation | 2 YBR149W_folding -> r_0321_complex | cytoplasm | - | - | -
r_0322_fwd_complex_formation | YKL060C_folding -> r_0322_fwd_complex | cytoplasm | - | - | -
r_0322_rvs_complex_formation | YKL060C_folding -> r_0322_rvs_complex | cytoplasm | - | - | -
r_0323_1_complex_formation | YDL246C_folding -> r_0323_1_complex | cytoplasm | - | - | -
r_0323_2_complex_formation | YJR159W_folding -> r_0323_2_complex | cytoplasm | - | - | -
r_0326_fwd_complex_formation | YHR144C_folding -> r_0326_fwd_complex | cytoplasm | - | - | -
r_0326_rvs_complex_formation | YHR144C_folding -> r_0326_rvs_complex | cytoplasm | - | - | -
r_0327_complex_formation | YHR144C_folding -> r_0327_complex | cytoplasm | - | - | -
r_0328_complex_formation | YNL141W_folding -> r_0328_complex | cytoplasm | - | - | -
r_0331_complex_formation | YHR068W_folding -> r_0331_complex | cytoplasm | - | - | -
r_0332_complex_formation | YCR036W_folding -> r_0332_complex | cytoplasm | - | - | -
r_0335_fwd_complex_formation | YNR057C_folding -> r_0335_fwd_complex | cytoplasm | - | - | -
r_0335_rvs_complex_formation | YNR057C_folding -> r_0335_rvs_complex | cytoplasm | - | - | -
r_0344_complex_formation | YOR236W_folding -> r_0344_complex | cytoplasm | - | - | -
r_0345_complex_formation | YOR236W_folding -> r_0345_complex | cytoplasm | - | - | -
r_0346_complex_formation | YMR113W_folding -> r_0346_complex | cytoplasm | - | - | -
r_0348_complex_formation | 8 YDL100C_folding -> r_0348_complex | cytoplasm | - | - | -
r_0354_1_complex_formation | YFL053W_folding -> r_0354_1_complex | cytoplasm | - | - | -
r_0354_2_complex_formation | YML070W_folding -> r_0354_2_complex | cytoplasm | - | - | -
r_0355_complex_formation | YJL167W_folding -> r_0355_complex | cytoplasm | - | - | -
r_0356_fwd_complex_formation | 4 YKL152C_folding -> r_0356_fwd_complex | cytoplasm | - | - | -
r_0356_rvs_complex_formation | 4 YKL152C_folding -> r_0356_rvs_complex | cytoplasm | - | - | -
r_0357_complex_formation | YOR163W_folding -> r_0357_complex | cytoplasm | - | - | -
r_0358_complex_formation | YDR017C_folding -> r_0358_complex | cytoplasm | - | - | -
r_0359_complex_formation | YLR172C_folding -> r_0359_complex | cytoplasm | - | - | -
r_0364_1_complex_formation | YJR069C_folding -> r_0364_1_complex | cytoplasm | - | - | -
r_0366_1_fwd_complex_formation | YPL281C_folding -> r_0366_1_fwd_complex | cytoplasm | - | - | -
r_0366_1_rvs_complex_formation | YPL281C_folding -> r_0366_1_rvs_complex | cytoplasm | - | - | -
r_0366_2_fwd_complex_formation | 2 YGR254W_folding -> r_0366_2_fwd_complex | cytoplasm | - | - | -
r_0366_2_rvs_complex_formation | 2 YGR254W_folding -> r_0366_2_rvs_complex | cytoplasm | - | - | -
r_0366_3_fwd_complex_formation | 2 YHR174W_folding -> r_0366_3_fwd_complex | cytoplasm | - | - | -
r_0366_3_rvs_complex_formation | 2 YHR174W_folding -> r_0366_3_rvs_complex | cytoplasm | - | - | -
r_0366_4_fwd_complex_formation | YMR323W_folding -> r_0366_4_fwd_complex | cytoplasm | - | - | -
r_0366_4_rvs_complex_formation | YMR323W_folding -> r_0366_4_rvs_complex | cytoplasm | - | - | -
r_0366_5_fwd_complex_formation | YOR393W_folding -> r_0366_5_fwd_complex | cytoplasm | - | - | -
r_0366_5_rvs_complex_formation | YOR393W_folding -> r_0366_5_rvs_complex | cytoplasm | - | - | -
r_0368_1_complex_formation | YDR147W_folding -> r_0368_1_complex | cytoplasm | - | - | -
r_0368_2_complex_formation | YLR133W_folding -> r_0368_2_complex | cytoplasm | - | - | -
r_0369_complex_formation | 2 YOR126C_folding -> r_0369_complex | cytoplasm | - | - | -
r_0373_complex_formation | 2 YPL069C_folding -> r_0373_complex | cytoplasm | - | - | -
r_0399_fwd_complex_formation | YER015W_folding -> r_0399_fwd_complex | cytoplasm | - | - | -
r_0399_rvs_complex_formation | YER015W_folding -> r_0399_rvs_complex | cytoplasm | - | - | -
r_0400_fwd_complex_formation | YER015W_folding -> r_0400_fwd_complex | cytoplasm | - | - | -
r_0400_rvs_complex_formation | YER015W_folding -> r_0400_rvs_complex | cytoplasm | - | - | -
r_0402_fwd_complex_formation | YER015W_folding -> r_0402_fwd_complex | cytoplasm | - | - | -